A KEGG organism pathway
Organism: Exiguobacterium sp. Helios (Prokaryotes > Bacteria > Bacilli > Exiguobacterium)
The steps and any description are KEGG's general ones. This genome's genes are matched to them by orthology.
Only part of this genome's gene assignments is listed here.

Genes:
icd (HNY42_12810): isocitrate dehydrogenase [K00031; EC 1.1.1.42]
HNY42_05190: fatty acid--CoA ligase family protein [K01897; EC 6.2.1.3]
HNY42_12630: AMP-binding protein [K01897; EC 6.2.1.3]

Name of this pathway: Peroxisome - Exiguobacterium sp. Helios
KEGG pathway exh04146
Class: Cellular Processes > Transport and catabolism
